Transport, Outer Membrane Porin in Escherichia coli (genome 562.48216) (part 1 of 2)
Subsystem of BiGGr 562_48216, a genome-scale metabolic model of Escherichia coli (genome 562.48216). It holds 268 reactions and 8 genes.
The model file names no subsystems; reactions are grouped by the subsystem or pathway that their identifiers have in BiGG, VMH, KEGG or MetaCyc, so a group may be only a fragment of its pathway.

- meso-2,6-diaminopimelic acid dizwitterion [extracellular space] <=> meso-2,6-diaminopimelic acid dizwitterion [periplasm]. meso-2,6-Diaminoheptanedioate transport via diffusion (extracellular to periplasm), encoded by DMHIMHME_03691 or DMHIMHME_02963 or DMHIMHME_02392 or DMHIMHME_01556.
- trans-3-coumarate [extracellular space] <=> trans-3-coumarate [periplasm]. 3-hydroxycinnamic acid transport via diffusion (extracellular to periplasm), encoded by DMHIMHME_03691 or DMHIMHME_02963 or DMHIMHME_02392 or DMHIMHME_01556.
- 3-(3-hydroxyphenyl)propanoate [extracellular space] <=> 3-(3-hydroxyphenyl)propanoate [periplasm]. 3-(3-hydroxyphenyl)propionate transport via diffusion (extracellular to periplasm), encoded by DMHIMHME_02963 or DMHIMHME_02392 or DMHIMHME_01556 or DMHIMHME_03691.
- acetate [extracellular space] <=> acetate [periplasm]. Acetate transport via diffusion (extracellular to periplasm), encoded by DMHIMHME_03691 or DMHIMHME_02963 or DMHIMHME_02392 or DMHIMHME_01556.
- acetaldehyde [extracellular space] <=> acetaldehyde [periplasm]. acetaldehyde transport via diffusion (extracellular to periplasm), encoded by DMHIMHME_03691 or DMHIMHME_02963 or DMHIMHME_02392 or DMHIMHME_01556.
- N-acetyl-D-mannosamine [extracellular space] <=> N-acetyl-D-mannosamine [periplasm]. N-acetyl-D-mannosamine transport via diffusion (extracellular to periplasm), encoded by DMHIMHME_01556 or DMHIMHME_03691 or DMHIMHME_02963 or DMHIMHME_02392.
- L-glutamate(1-) [extracellular space] <=> L-glutamate(1-) [periplasm]. L-glutamate transport via diffusion (extracellular to periplasm), encoded by DMHIMHME_03691 or DMHIMHME_02963 or DMHIMHME_02392 or DMHIMHME_01556.
- glycine [extracellular space] <=> glycine [periplasm]. Glycine transport via diffusion (extracellular to periplasm), encoded by DMHIMHME_03691 or DMHIMHME_02963 or DMHIMHME_02392 or DMHIMHME_01556.
- D-glyceraldehyde [extracellular space] <=> D-glyceraldehyde [periplasm]. Glyceraldehyde transport via diffusion (extracellular to periplasm), encoded by DMHIMHME_03691 or DMHIMHME_02963 or DMHIMHME_02392 or DMHIMHME_01556.
- glycine betaine [extracellular space] <=> glycine betaine [periplasm]. Glycine betaine transport via diffusion (extracellular to periplasm), encoded by DMHIMHME_03691 or DMHIMHME_02963 or DMHIMHME_02392 or DMHIMHME_01556.
- glycerol [extracellular space] <=> glycerol [periplasm]. glycerol transport via diffusion (extracellular to periplasm), encoded by DMHIMHME_03691 or DMHIMHME_02963 or DMHIMHME_02392 or DMHIMHME_01556.
- sn-glycerol 3-phosphate(2-) [extracellular space] <=> sn-glycerol 3-phosphate(2-) [periplasm]. Glycerol-3-phosphate transport via diffusion (extracellular to periplasm), encoded by DMHIMHME_03691 or DMHIMHME_02963 or DMHIMHME_02392 or DMHIMHME_01556.
- glycolate [extracellular space] <=> glycolate [periplasm]. glycolate transport via diffusion (extracellular to periplasm), encoded by DMHIMHME_03691 or DMHIMHME_02963 or DMHIMHME_02392 or DMHIMHME_01556.
- GTP(4-) [extracellular space] <=> GTP(4-) [periplasm]. GTP transport via diffusion (extracellular to periplasm), encoded by DMHIMHME_02392 or DMHIMHME_01556 or DMHIMHME_03691 or DMHIMHME_02963.
- hydron [extracellular space] <=> hydron [periplasm]. proton transport via diffusion (extracellular to periplasm), encoded by DMHIMHME_03691 or DMHIMHME_02963 or DMHIMHME_02392 or DMHIMHME_01556.
- dihydrogen [extracellular space] <=> dihydrogen [periplasm]. hydrogen transport via diffusion (extracellular to periplasm), encoded by DMHIMHME_03691 or DMHIMHME_02963 or DMHIMHME_02392 or DMHIMHME_01556.
- H2O [extracellular space] <=> H2O [periplasm]. H2O transport via diffusion (extracellular to periplasm), encoded by DMHIMHME_02420 or DMHIMHME_02942 or DMHIMHME_01556 or DMHIMHME_03691 or DMHIMHME_02392 or DMHIMHME_02963.
- cadaverine(2+) [extracellular space] <=> cadaverine(2+) [periplasm]. 1,5-Diaminopentane transport via diffusion (extracellular to periplasm), encoded by DMHIMHME_03691 or DMHIMHME_02963 or DMHIMHME_02392 or DMHIMHME_01556.
- (S)-propane-1,2-diol [extracellular space] <=> (S)-propane-1,2-diol [periplasm]. (S)-Propane-1,2-diol transport via diffusion (extracellular to periplasm), encoded by DMHIMHME_03691 or DMHIMHME_02963 or DMHIMHME_02392 or DMHIMHME_01556.
- 2-dehydro-3-deoxy-D-gluconate [extracellular space] <=> 2-dehydro-3-deoxy-D-gluconate [periplasm]. 2-dehydro-3-deoxy-D-gluconate transport via diffusion (extracellular to periplasm), encoded by DMHIMHME_03691 or DMHIMHME_02963 or DMHIMHME_02392 or DMHIMHME_01556.
- aldehydo-D-galacturonate [extracellular space] <=> aldehydo-D-galacturonate [periplasm]. D-galacturonate transport via diffusion (extracellular to periplasm), encoded by DMHIMHME_03691 or DMHIMHME_02963 or DMHIMHME_02392 or DMHIMHME_01556.
- alpha-D-galactose [extracellular space] <=> alpha-D-galactose [periplasm]. D-galactose transport via diffusion (extracellular to periplasm), encoded by DMHIMHME_03691 or DMHIMHME_02963 or DMHIMHME_02392 or DMHIMHME_01556.
- galactarate(2-) [extracellular space] <=> galactarate(2-) [periplasm]. D-galactarte transport via diffusion (extracellular to periplasm), encoded by DMHIMHME_03691 or DMHIMHME_02963 or DMHIMHME_02392 or DMHIMHME_01556.
- D-galactonate [extracellular space] <=> D-galactonate [periplasm]. D-galactonate transport via diffusion (extracellular to periplasm), encoded by DMHIMHME_03691 or DMHIMHME_02963 or DMHIMHME_02392 or DMHIMHME_01556.
- galactitol [extracellular space] <=> galactitol [periplasm]. Galactitol transport via diffusion (extracellular to periplasm), encoded by DMHIMHME_03691 or DMHIMHME_02963 or DMHIMHME_02392 or DMHIMHME_01556.
- 2-ammonio-2-deoxy-D-glucopyranose [extracellular space] <=> 2-ammonio-2-deoxy-D-glucopyranose [periplasm]. D-glucosamine transport via diffusion (extracellular to periplasm), encoded by DMHIMHME_03691 or DMHIMHME_02963 or DMHIMHME_02392 or DMHIMHME_01556.
- 4-(trimethylammonio)butanoate [extracellular space] <=> 4-(trimethylammonio)butanoate [periplasm]. gamma-butyrobetaine transport via diffusion (extracellular to periplasm), encoded by DMHIMHME_03691 or DMHIMHME_02963 or DMHIMHME_02392 or DMHIMHME_01556.
- 3H-indole [extracellular space] <=> 3H-indole [periplasm]. Indole transport via diffusion (extracellular to periplasm), encoded by DMHIMHME_03691 or DMHIMHME_02963 or DMHIMHME_02392 or DMHIMHME_01556.
- (S)-lactate [extracellular space] <=> (S)-lactate [periplasm]. L-lactate transport via diffusion (extracellular to periplasm), encoded by DMHIMHME_02963 or DMHIMHME_02392 or DMHIMHME_01556 or DMHIMHME_03691.
- L-histidine zwitterion [extracellular space] <=> L-histidine zwitterion [periplasm]. L-histidine transport via diffusion (extracellular to periplasm), encoded by DMHIMHME_03691 or DMHIMHME_02963 or DMHIMHME_02392 or DMHIMHME_01556.
- hexanoate [extracellular space] <=> hexanoate [periplasm]. Hexanoate transport via diffusion (extracellular to periplasm), encoded by DMHIMHME_03691 or DMHIMHME_02963 or DMHIMHME_02392 or DMHIMHME_01556.
- hypoxanthine [extracellular space] <=> hypoxanthine [periplasm]. Hypoxanthine transport via diffusion (extracellular to periplasm), encoded by DMHIMHME_01556 or DMHIMHME_03691 or DMHIMHME_02963 or DMHIMHME_02392.
- L-idonate [extracellular space] <=> L-idonate [periplasm]. L-idonate transport via diffusion (extracellular to periplasm), encoded by DMHIMHME_03691 or DMHIMHME_02963 or DMHIMHME_02392 or DMHIMHME_01556.
- L-isoleucine zwitterion [extracellular space] <=> L-isoleucine zwitterion [periplasm]. L-isoleucine transport via diffusion (extracellular to periplasm), encoded by DMHIMHME_03691 or DMHIMHME_02963 or DMHIMHME_02392 or DMHIMHME_01556.
- myo-inositol [extracellular space] <=> myo-inositol [periplasm]. inositol transport via diffusion (extracellular to periplasm), encoded by DMHIMHME_03691 or DMHIMHME_02963 or DMHIMHME_02392 or DMHIMHME_01556.
- potassium(1+) [extracellular space] <=> potassium(1+) [periplasm]. potassium transport via diffusion (extracellular to periplasm), encoded by DMHIMHME_03691 or DMHIMHME_02963 or DMHIMHME_02392 or DMHIMHME_01556.
- D-glucarate(2-) [extracellular space] <=> D-glucarate(2-) [periplasm]. D-glucarate transport via diffusion (extracellular to periplasm), encoded by DMHIMHME_03691 or DMHIMHME_02963 or DMHIMHME_02392 or DMHIMHME_01556.
- D-gluconate [extracellular space] <=> D-gluconate [periplasm]. D-gluconate transport via diffusion (extracellular to periplasm), encoded by DMHIMHME_03691 or DMHIMHME_02963 or DMHIMHME_02392 or DMHIMHME_01556.
- D-glucopyranuronate [extracellular space] <=> D-glucopyranuronate [periplasm]. D-glucuronat transport via diffusion (extracellular to periplasm), encoded by DMHIMHME_03691 or DMHIMHME_02963 or DMHIMHME_02392 or DMHIMHME_01556.
- L-glutamine [extracellular space] <=> L-glutamine [periplasm]. L-glutamine transport via diffusion (extracellular to periplasm), encoded by DMHIMHME_02963 or DMHIMHME_02392 or DMHIMHME_01556 or DMHIMHME_03691.
- dioxygen [extracellular space] <=> dioxygen [periplasm]. oxygen transport via diffusion (extracellular to periplasm), encoded by DMHIMHME_03691 or DMHIMHME_02963 or DMHIMHME_02392 or DMHIMHME_01556.
- octanoate [extracellular space] <=> octanoate [periplasm]. Octanoate transport via diffusion (extracellular to periplasm), encoded by DMHIMHME_03691 or DMHIMHME_02963 or DMHIMHME_02392 or DMHIMHME_01556.
- (R)-lactate [extracellular space] <=> (R)-lactate [periplasm]. D-lactate transport via diffusion (extracellular to periplasm), encoded by DMHIMHME_03691 or DMHIMHME_02963 or DMHIMHME_02392 or DMHIMHME_01556.
- L-ornithinium(1+) [extracellular space] <=> L-ornithinium(1+) [periplasm]. ornithine transport via diffusion (extracellular to periplasm), encoded by DMHIMHME_03691 or DMHIMHME_02963 or DMHIMHME_02392 or DMHIMHME_01556.
- fructosyllysine(1+) [extracellular space] <=> fructosyllysine(1+) [periplasm]. fructoselysine transporter via diffusion (extracellular), encoded by DMHIMHME_03691 or DMHIMHME_02963 or DMHIMHME_02392 or DMHIMHME_01556.
- D-glucopyranose [extracellular space] => D-glucopyranose [periplasm]. glucose transport via diffusion (extracellular to periplasm), encoded by DMHIMHME_04438.
- L-aspartate(1-) [extracellular space] <=> L-aspartate(1-) [periplasm]. L-aspartate transport via diffusion (extracellular to periplasm), encoded by DMHIMHME_03691 or DMHIMHME_02963 or DMHIMHME_02392 or DMHIMHME_01556.
- L-phenylalanine zwitterion [extracellular space] <=> L-phenylalanine zwitterion [periplasm]. L-phenylalanine transport via diffusion (extracellular to periplasm), encoded by DMHIMHME_03691 or DMHIMHME_02963 or DMHIMHME_02392 or DMHIMHME_01556.
- phosphate [extracellular space] <=> phosphate [periplasm]. phosphate transport via diffusion (extracellular to periplasm), encoded by DMHIMHME_03691 or DMHIMHME_02963 or DMHIMHME_02392 or DMHIMHME_01556.
- L-rhamnopyranose [extracellular space] <=> L-rhamnopyranose [periplasm]. L-rhamnose transport via diffusion (extracellular to periplasm), encoded by DMHIMHME_03691 or DMHIMHME_01556 or DMHIMHME_02963 or DMHIMHME_02392.
- lactose [extracellular space] <=> lactose [periplasm]. Lactose transport via diffusion (extracellular to periplasm), encoded by DMHIMHME_03691 or DMHIMHME_02963 or DMHIMHME_02392 or DMHIMHME_01556.
- L-leucine zwitterion [extracellular space] <=> L-leucine zwitterion [periplasm]. L-leucine transport via diffusion (extracellular to periplasm), encoded by DMHIMHME_03691 or DMHIMHME_02963 or DMHIMHME_02392 or DMHIMHME_01556.
- L-lysinium(1+) [extracellular space] <=> L-lysinium(1+) [periplasm]. L-lysine transport via diffusion (extracellular to periplasm), encoded by DMHIMHME_03691 or DMHIMHME_02963 or DMHIMHME_02392 or DMHIMHME_01556.
- L-lyxopyranose [extracellular space] <=> L-lyxopyranose [periplasm]. L-Lyxose transport via diffusion (extracellular to periplasm), encoded by DMHIMHME_03691 or DMHIMHME_02963 or DMHIMHME_02392 or DMHIMHME_01556.
- D-mannopyranose [extracellular space] <=> D-mannopyranose [periplasm]. D-mannose transport via diffusion (extracellular to periplasm), encoded by DMHIMHME_03691 or DMHIMHME_02963 or DMHIMHME_02392 or DMHIMHME_01556.
- alpha-D-mannose 6-phosphate(2-) [extracellular space] <=> alpha-D-mannose 6-phosphate(2-) [periplasm]. Mannose 6-phosphate transport via diffusion (extracellular to periplasm), encoded by DMHIMHME_01556 or DMHIMHME_03691 or DMHIMHME_02963 or DMHIMHME_02392.
- melibiose [extracellular space] <=> melibiose [periplasm]. melibiose transport via diffusion (extracellular to periplasm), encoded by DMHIMHME_03691 or DMHIMHME_02963 or DMHIMHME_02392 or DMHIMHME_01556.
- dimethyl sulfoxide [extracellular space] <=> dimethyl sulfoxide [periplasm]. Dimethyl sulfoxide transport via diffusion (extracellular to periplasm), encoded by DMHIMHME_03691 or DMHIMHME_02963 or DMHIMHME_02392 or DMHIMHME_01556.
- beta-D-fructofuranose [extracellular space] <=> beta-D-fructofuranose [periplasm]. D-fructose transport via diffusion (extracellular to periplasm), encoded by DMHIMHME_03691 or DMHIMHME_02963 or DMHIMHME_02392 or DMHIMHME_01556.
- alpha-L-fucose [extracellular space] <=> alpha-L-fucose [periplasm]. L-fucose transport via diffusion (extracellular to periplasm), encoded by DMHIMHME_03691 or DMHIMHME_02963 or DMHIMHME_02392 or DMHIMHME_01556.
- fumarate(2-) [extracellular space] <=> fumarate(2-) [periplasm]. Fumarate transport via diffusion (extracellular to periplasm), encoded by DMHIMHME_03691 or DMHIMHME_02963 or DMHIMHME_02392 or DMHIMHME_01556.
- iron(2+) [extracellular space] <=> iron(2+) [periplasm]. iron (II) transport via diffusion (extracellular to periplasm), encoded by DMHIMHME_02392 or DMHIMHME_01556 or DMHIMHME_03691 or DMHIMHME_02963.
- NMN(-) [extracellular space] <=> NMN(-) [periplasm]. NMN transport via diffusion (extracellular to periplasm), encoded by DMHIMHME_03691 or DMHIMHME_02963 or DMHIMHME_02392 or DMHIMHME_01556.
- nitrite [extracellular space] <=> nitrite [periplasm]. nitrite transport via diffusion (extracellular to periplasm), encoded by DMHIMHME_03691 or DMHIMHME_02963 or DMHIMHME_02392 or DMHIMHME_01556.
- 2',3'-cyclic AMP(1-) [extracellular space] <=> 2',3'-cyclic AMP(1-) [periplasm]. 23cAMP transport via diffusion (extracellular to periplasm), encoded by DMHIMHME_03691 or DMHIMHME_02963 or DMHIMHME_02392 or DMHIMHME_01556.
- 2',3'-cyclic CMP(1-) [extracellular space] <=> 2',3'-cyclic CMP(1-) [periplasm]. 23cCMP transport via diffusion (extracellular to periplasm), encoded by DMHIMHME_03691 or DMHIMHME_02963 or DMHIMHME_02392 or DMHIMHME_01556.
- 2',3'-cyclic UMP(1-) [extracellular space] <=> 2',3'-cyclic UMP(1-) [periplasm]. 23cUMP transport via diffusion (extracellular to periplasm), encoded by DMHIMHME_03691 or DMHIMHME_02963 or DMHIMHME_02392 or DMHIMHME_01556.
- 2',3'-cyclic GMP(1-) [extracellular space] <=> 2',3'-cyclic GMP(1-) [periplasm]. 23cGMP transport via diffusion (extracellular to periplasm), encoded by DMHIMHME_03691 or DMHIMHME_02963 or DMHIMHME_02392 or DMHIMHME_01556.
- 3'-AMP(2-) [extracellular space] <=> 3'-AMP(2-) [periplasm]. 3AMP transport via diffusion (extracellular to periplasm), encoded by DMHIMHME_03691 or DMHIMHME_02963 or DMHIMHME_02392 or DMHIMHME_01556.
- 3'-CMP(2-) [extracellular space] <=> 3'-CMP(2-) [periplasm]. 3CMP transport via diffusion (extracellular to periplasm), encoded by DMHIMHME_03691 or DMHIMHME_02963 or DMHIMHME_02392 or DMHIMHME_01556.
- GDP(3-) [extracellular space] <=> GDP(3-) [periplasm]. GDP transport via diffusion (extracellular to periplasm), encoded by DMHIMHME_02963 or DMHIMHME_02392 or DMHIMHME_01556 or DMHIMHME_03691.
- trimethylammonium [extracellular space] <=> trimethylammonium [periplasm]. Trimethylamine transport via diffusion (extracellular to periplasm), encoded by DMHIMHME_03691 or DMHIMHME_02963 or DMHIMHME_02392 or DMHIMHME_01556.
- trimethylamine N-oxide [extracellular space] <=> trimethylamine N-oxide [periplasm]. Trimethylamine N-oxide transport via diffusion (extracellular to periplasm), encoded by DMHIMHME_03691 or DMHIMHME_02963 or DMHIMHME_02392 or DMHIMHME_01556.
- alpha,alpha-trehalose [extracellular space] <=> alpha,alpha-trehalose [periplasm]. trehalose transport via diffusion (extracellular to periplasm), encoded by DMHIMHME_03691 or DMHIMHME_02963 or DMHIMHME_02392 or DMHIMHME_01556.
- L-tryptophan zwitterion [extracellular space] <=> L-tryptophan zwitterion [periplasm]. L-tryptophan transport via diffusion (extracellular to periplasm), encoded by DMHIMHME_03691 or DMHIMHME_02963 or DMHIMHME_02392 or DMHIMHME_01556.
- (R)-pantothenate [extracellular space] <=> (R)-pantothenate [periplasm]. Pantothenate transport via diffusion (extracellular to periplasm), encoded by DMHIMHME_03691 or DMHIMHME_02963 or DMHIMHME_02392 or DMHIMHME_01556.
- L-tyrosine [extracellular space] <=> L-tyrosine [periplasm]. L-tyrosine transport via diffusion (extracellular to periplasm), encoded by DMHIMHME_03691 or DMHIMHME_02963 or DMHIMHME_02392 or DMHIMHME_01556.
- uracil [extracellular space] <=> uracil [periplasm]. uracil transport via diffusion (extracellular to periplasm), encoded by DMHIMHME_03691 or DMHIMHME_02963 or DMHIMHME_02392 or DMHIMHME_01556.
- carbamimidic acid [extracellular space] <=> carbamimidic acid [periplasm]. Urea transport via diffusion (extracellular to periplasm), encoded by DMHIMHME_03691 or DMHIMHME_02963 or DMHIMHME_02392 or DMHIMHME_01556.
- ethanesulfonate [extracellular space] <=> ethanesulfonate [periplasm]. ethanesulfonate transport via diffusion (extracellular to periplasm), encoded by DMHIMHME_03691 or DMHIMHME_02963 or DMHIMHME_02392 or DMHIMHME_01556.
- butane-1-sulfonate [extracellular space] <=> butane-1-sulfonate [periplasm]. butanesulfonate transport via diffusion (extracellular to periplasm), encoded by DMHIMHME_03691 or DMHIMHME_02963 or DMHIMHME_02392 or DMHIMHME_01556.
- (R)-lipoic acid [extracellular space] <=> (R)-lipoic acid [periplasm]. lipoate transport via diffusion (extracellular to periplasm), encoded by DMHIMHME_02392 or DMHIMHME_01556 or DMHIMHME_02963 or DMHIMHME_03691.
- L-valine zwitterion [extracellular space] <=> L-valine zwitterion [periplasm]. L-valine transport via diffusion (extracellular to periplasm), encoded by DMHIMHME_03691 or DMHIMHME_02963 or DMHIMHME_02392 or DMHIMHME_01556.
- 7H-xanthine [extracellular space] <=> 7H-xanthine [periplasm]. xanthine transport via diffusion (extracellular to periplasm), encoded by DMHIMHME_03691 or DMHIMHME_02963 or DMHIMHME_02392 or DMHIMHME_01556.
- D-xylopyranose [extracellular space] <=> D-xylopyranose [periplasm]. D-xylose transport via diffusion (extracellular to periplasm), encoded by DMHIMHME_03691 or DMHIMHME_02963 or DMHIMHME_02392 or DMHIMHME_01556.
- 3-phenylpropionate [extracellular space] <=> 3-phenylpropionate [periplasm]. 3-phenylpropionate transport via diffusion (extracellular to periplasm), encoded by DMHIMHME_03691 or DMHIMHME_02963 or DMHIMHME_02392 or DMHIMHME_01556.
- gamma-aminobutyric acid [extracellular space] <=> gamma-aminobutyric acid [periplasm]. 4-aminobutyrate transport via diffusion (extracellular to periplasm), encoded by DMHIMHME_03691 or DMHIMHME_02963 or DMHIMHME_02392 or DMHIMHME_01556.
- hydrogenphosphite [extracellular space] <=> hydrogenphosphite [periplasm]. Phosphonate transport via diffusion (extracellular to periplasm), encoded by DMHIMHME_03691 or DMHIMHME_02963 or DMHIMHME_02392 or DMHIMHME_01556.
- beta-D-galactose [extracellular space] <=> beta-D-galactose [periplasm]. beta D-galactose transport via diffusion (extracellular to periplasm), encoded by DMHIMHME_01556 or DMHIMHME_03691 or DMHIMHME_02963 or DMHIMHME_02392.
- 1,4-butanediammonium [extracellular space] <=> 1,4-butanediammonium [periplasm]. putrescine transport via diffusion (extracellular to periplasm), encoded by DMHIMHME_03691 or DMHIMHME_02963 or DMHIMHME_02392 or DMHIMHME_01556.
- pyruvate [extracellular space] <=> pyruvate [periplasm]. pyruvate transport via diffusion (extracellular to periplasm), encoded by DMHIMHME_03691 or DMHIMHME_02963 or DMHIMHME_02392 or DMHIMHME_01556.
- sulfonatoacetate [extracellular space] <=> sulfonatoacetate [periplasm]. sulfoaceate transport via diffusion (extracellular to periplasm), encoded by DMHIMHME_02392 or DMHIMHME_01556 or DMHIMHME_03691 or DMHIMHME_02963.
- D-serine [extracellular space] <=> D-serine [periplasm]. D-serine transport via diffusion (extracellular to periplasm), encoded by DMHIMHME_03691 or DMHIMHME_02963 or DMHIMHME_02392 or DMHIMHME_01556.
- L-serine [extracellular space] <=> L-serine [periplasm]. L-serine transport via diffusion (extracellular to periplasm), encoded by DMHIMHME_03691 or DMHIMHME_02963 or DMHIMHME_02392 or DMHIMHME_01556.
- nitric oxide [extracellular space] <=> nitric oxide [periplasm]. nitric oxide transport via diffusion (extracellular to periplasm), encoded by DMHIMHME_03691 or DMHIMHME_02963 or DMHIMHME_02392 or DMHIMHME_01556.
- dinitrogen oxide [extracellular space] <=> dinitrogen oxide [periplasm]. nitrious oxide transport via diffusion (extracellular to periplasm), encoded by DMHIMHME_03691 or DMHIMHME_02963 or DMHIMHME_02392 or DMHIMHME_01556.
- 2-phenylethanaminium [extracellular space] <=> 2-phenylethanaminium [periplasm]. phenethylamine transport via diffusion (extracellular to periplasm), encoded by DMHIMHME_03691 or DMHIMHME_02963 or DMHIMHME_02392 or DMHIMHME_01556.
- phenylacetaldehyde [extracellular space] <=> phenylacetaldehyde [periplasm]. phenethylacetaldehyde transport via diffusion (extracellular to periplasm), encoded by DMHIMHME_03691 or DMHIMHME_02963 or DMHIMHME_02392 or DMHIMHME_01556.
- N-acetyl-alpha-D-galactosamine 1-phosphate(2-) [extracellular space] <=> N-acetyl-alpha-D-galactosamine 1-phosphate(2-) [periplasm]. N-acetyl-D-galactosamine 1-phosphate transport via diffusion (extracellular to periplasm), encoded by DMHIMHME_03691 or DMHIMHME_02963 or DMHIMHME_02392 or DMHIMHME_01556.
- N-acetyl-alpha-D-galactosamine [extracellular space] <=> N-acetyl-alpha-D-galactosamine [periplasm]. N-acetyl-D-galactosamine transport via diffusion (extracellular to periplasm), encoded by DMHIMHME_03691 or DMHIMHME_02963 or DMHIMHME_02392 or DMHIMHME_01556.
- 1-phosphonato-alpha-D-glucuronate(3-) [extracellular space] <=> 1-phosphonato-alpha-D-glucuronate(3-) [periplasm]. D-glucuronate 1-phosphate transport via diffusion (extracellular to periplasm), encoded by DMHIMHME_03691 or DMHIMHME_02963 or DMHIMHME_02392 or DMHIMHME_01556.
- UDP-alpha-D-glucuronate(3-) [extracellular space] <=> UDP-alpha-D-glucuronate(3-) [periplasm]. UDP-D-glucuronate transport via diffusion (extracellular to periplasm), encoded by DMHIMHME_03691 or DMHIMHME_02963 or DMHIMHME_02392 or DMHIMHME_01556.
- isethionate [extracellular space] <=> isethionate [periplasm]. isethionate transport via diffusion (extracellular to periplasm), encoded by DMHIMHME_03691 or DMHIMHME_02963 or DMHIMHME_02392 or DMHIMHME_01556.
- UDP-alpha-D-glucose(2-) [extracellular space] <=> UDP-alpha-D-glucose(2-) [periplasm]. UDPglucose transport via diffusion (extracellular to periplasm), encoded by DMHIMHME_03691 or DMHIMHME_02963 or DMHIMHME_02392 or DMHIMHME_01556.
- UDP-alpha-D-galactose(2-) [extracellular space] <=> UDP-alpha-D-galactose(2-) [periplasm]. UDPgalactose transport via diffusion (extracellular to periplasm), encoded by DMHIMHME_02963 or DMHIMHME_02392 or DMHIMHME_01556 or DMHIMHME_03691.
- N-acetyl-alpha-D-glucosamine 1-phosphate(2-) [extracellular space] <=> N-acetyl-alpha-D-glucosamine 1-phosphate(2-) [periplasm]. N-acetyl-D-glucosamine 1-phosphate transport via diffusion (extracellular to periplasm), encoded by DMHIMHME_03691 or DMHIMHME_02963 or DMHIMHME_02392 or DMHIMHME_01556.
- UDP-N-acetyl-alpha-D-glucosamine(2-) [extracellular space] <=> UDP-N-acetyl-alpha-D-glucosamine(2-) [periplasm]. UDP-N-acetyl-D-glucosamine transport via diffusion (extracellular to periplasm), encoded by DMHIMHME_03691 or DMHIMHME_02963 or DMHIMHME_02392 or DMHIMHME_01556.
- UDP-N-acetyl-alpha-D-galactosamine(2-) [extracellular space] <=> UDP-N-acetyl-alpha-D-galactosamine(2-) [periplasm]. UDP-N-acetyl-D-galactosamine transport via diffusion (extracellular to periplasm), encoded by DMHIMHME_03691 or DMHIMHME_02963 or DMHIMHME_02392 or DMHIMHME_01556.
- hydrogen cyanide [extracellular space] <=> hydrogen cyanide [periplasm]. Cyanide transport via diffusion (extracellular to periplasm), encoded by DMHIMHME_03691 or DMHIMHME_02963 or DMHIMHME_02392 or DMHIMHME_01556.
- sulfite [extracellular space] <=> sulfite [periplasm]. sulfite transport via diffusion (extracellular to periplasm), encoded by DMHIMHME_03691 or DMHIMHME_02963 or DMHIMHME_02392 or DMHIMHME_01556.
- thiocyanate [extracellular space] <=> thiocyanate [periplasm]. Thiocyanate transport via diffusion (extracellular to periplasm), encoded by DMHIMHME_03691 or DMHIMHME_02963 or DMHIMHME_02392 or DMHIMHME_01556.
- L-methionine (S)-S-oxide [extracellular space] <=> L-methionine (S)-S-oxide [periplasm]. L-methionine S-oxide diffusion (extracellular), encoded by DMHIMHME_03691 or DMHIMHME_02963 or DMHIMHME_02392 or DMHIMHME_01556.
- L-methionine (R)-S-oxide [extracellular space] <=> L-methionine (R)-S-oxide [periplasm]. L-methionine R-oxide diffusion (extracellular), encoded by DMHIMHME_03691 or DMHIMHME_02963 or DMHIMHME_02392 or DMHIMHME_01556.
- 3'-UMP(2-) [extracellular space] <=> 3'-UMP(2-) [periplasm]. 3UMP transport via diffusion (extracellular to periplasm), encoded by DMHIMHME_03691 or DMHIMHME_02963 or DMHIMHME_02392 or DMHIMHME_01556.
- methanesulfonate [extracellular space] <=> methanesulfonate [periplasm]. methanesulfonate transport via diffusion (extracellular to periplasm), encoded by DMHIMHME_03691 or DMHIMHME_02963 or DMHIMHME_02392 or DMHIMHME_01556.
- guanosine 3'-monophosphate(2-) [extracellular space] <=> guanosine 3'-monophosphate(2-) [periplasm]. 3GMP transport via diffusion (extracellular to periplasm), encoded by DMHIMHME_03691 or DMHIMHME_02963 or DMHIMHME_02392 or DMHIMHME_01556.
- sulfate [extracellular space] <=> sulfate [periplasm]. sulfate transport via diffusion (extracellular to periplasm), encoded by DMHIMHME_03691 or DMHIMHME_02963 or DMHIMHME_02392 or DMHIMHME_01556.
- dopaminium(1+) [extracellular space] <=> dopaminium(1+) [periplasm]. dopamine transport via diffusion (extracellular to periplasm), encoded by DMHIMHME_03691 or DMHIMHME_02963 or DMHIMHME_02392 or DMHIMHME_01556.
- (4-hydroxyphenyl)acetaldehyde [extracellular space] <=> (4-hydroxyphenyl)acetaldehyde [periplasm]. 4-hydroxyphenylacetaldehyde transport via diffusion (extracellular to periplasm), encoded by DMHIMHME_03691 or DMHIMHME_02963 or DMHIMHME_02392 or DMHIMHME_01556.
- spermidine(3+) [extracellular space] <=> spermidine(3+) [periplasm]. spermidine transport via diffusion (extracellular to periplasm), encoded by DMHIMHME_01556 or DMHIMHME_03691 or DMHIMHME_02963 or DMHIMHME_02392.
- ethanolaminium(1+) [extracellular space] <=> ethanolaminium(1+) [periplasm]. ethanolamine transport via diffusion (extracellular), encoded by DMHIMHME_03691 or DMHIMHME_02963 or DMHIMHME_02392 or DMHIMHME_01556.
- sn-glycero-3-phosphoserine(1-) [extracellular space] <=> sn-glycero-3-phosphoserine(1-) [periplasm]. glycerophosphserine transport via diffusion (extracellular to periplasm), encoded by DMHIMHME_03691 or DMHIMHME_02963 or DMHIMHME_02392 or DMHIMHME_01556.
- succinate(2-) [extracellular space] <=> succinate(2-) [periplasm]. succinate transport via diffusion (extracellular to periplasm), encoded by DMHIMHME_03691 or DMHIMHME_02963 or DMHIMHME_02392 or DMHIMHME_01556.
- sucrose [extracellular space] <=> sucrose [periplasm]. sucrose transport transport via diffusion (extracellular to periplasm), encoded by DMHIMHME_03691 or DMHIMHME_02963 or DMHIMHME_02392 or DMHIMHME_01556.
- glycerol 2-phosphate(2-) [extracellular space] <=> glycerol 2-phosphate(2-) [periplasm]. Glycerol-2-phosphate transport via diffusion (extracellular to periplasm), encoded by DMHIMHME_03691 or DMHIMHME_02963 or DMHIMHME_02392 or DMHIMHME_01556.
- O-phosphonato-L-serine(2-) [extracellular space] <=> O-phosphonato-L-serine(2-) [periplasm]. phospho-L-serine transport via diffusion (extracellular to periplasm), encoded by DMHIMHME_03691 or DMHIMHME_02963 or DMHIMHME_02392 or DMHIMHME_01556.
- L-tartrate(2-) [extracellular space] <=> L-tartrate(2-) [periplasm]. Tartrate transport via diffusion (extracellular to periplasm), encoded by DMHIMHME_03691 or DMHIMHME_02963 or DMHIMHME_02392 or DMHIMHME_01556.
- D-ribofuranose 5-phosphate(2-) [extracellular space] <=> D-ribofuranose 5-phosphate(2-) [periplasm]. Ribose 5-phosphate transport via diffusion (extracellular to periplasm), encoded by DMHIMHME_03691 or DMHIMHME_02963 or DMHIMHME_02392 or DMHIMHME_01556.
- O-phosphonato-L-threonine(2-) [extracellular space] <=> O-phosphonato-L-threonine(2-) [periplasm]. phospho-L-threonine transport via diffusion (extracellular to periplasm), encoded by DMHIMHME_03691 or DMHIMHME_02963 or DMHIMHME_02392 or DMHIMHME_01556.
- O(4)-phosphonatotyrosine(2-) [extracellular space] <=> O(4)-phosphonatotyrosine(2-) [periplasm]. phopho-L-tyrosine transport via diffusion (extracellular to periplasm), encoded by DMHIMHME_03691 or DMHIMHME_02963 or DMHIMHME_02392 or DMHIMHME_01556.
- taurine [extracellular space] <=> taurine [periplasm]. taurine transport via diffusion (extracellular to periplasm), encoded by DMHIMHME_03691 or DMHIMHME_02963 or DMHIMHME_02392 or DMHIMHME_01556.
- L-threonine zwitterion [extracellular space] <=> L-threonine zwitterion [periplasm]. L-threonine transport via diffusion (extracellular to periplasm), encoded by DMHIMHME_03691 or DMHIMHME_02963 or DMHIMHME_02392 or DMHIMHME_01556.
- thymidine [extracellular space] <=> thymidine [periplasm]. thymidine transport via diffusion (extracellular to periplasm), encoded by DMHIMHME_03691 or DMHIMHME_02963 or DMHIMHME_02392 or DMHIMHME_01556.
- citrate(3-) [extracellular space] <=> citrate(3-) [periplasm]. citrate transport via diffusion (extracellular to periplasm), encoded by DMHIMHME_03691 or DMHIMHME_02963 or DMHIMHME_02392 or DMHIMHME_01556.